Phenylalanine, tyrosine and tryptophan biosynthesis in Anaerotruncus colihominis (metagenomic species pangenome msp_0522)
Subsystem of Gut microbiome atlas model msp_0522, a genome-scale metabolic model of Anaerotruncus colihominis (metagenomic species pangenome msp_0522). It holds 13 reactions.
The model file names no subsystems; reactions are grouped by the subsystem or pathway that their identifiers have in BiGG, VMH, KEGG or MetaCyc, so a group may be only a fragment of its pathway.

1. L-Serine hydro-lyase (adding indoleglycerol-phosphate), EC 4.2.1.20
   L-Serine + indol => H2O + L-Tryptophan  (cytosol)

2. L-Arogenate hydro-lyase (decarboxylating), EC 4.2.1.51, 4.2.1.91
   H+ + Pretyrosine => H2O + CO2 + L-Phenylalanine  (cytosol)

3. Phosphoenolpyruvate:D-erythrose-4-phosphate, EC 2.5.1.54, 4.1.2.15
   H2O + Phosphoenolpyruvate + D-Erythrose4-phosphate => Phosphate + H+ + DAHP  (cytosol)

4. 2-Dehydro-3-deoxy-D-arabino-heptonate 7-phosphate phosphate-lyase, EC 4.2.3.4, 4.6.1.3
   DAHP => Phosphate + H+ + 5-Dehydroquinate  (cytosol)

5. 3-Dehydroquinate hydro-lyase, EC 4.2.1.10
   5-Dehydroquinate => H2O + 3-Dehydroshikimate  (cytosol)

6. 3-Dehydroshikimate hydro-lyase, EC 4.2.1.-
   3-Dehydroshikimate => H2O + Protocatechuate  (cytosol)

7. (1S,2R)-1-C-(indol-3-yl)glycerol 3-phosphate, EC 4.1.2.8, 4.2.1.20
   Glyceraldehyde3-phosphate + indol => Indoleglycerol phosphate  (cytosol)

8. ATP:shikimate 3-phosphotransferase, EC 2.7.1.71
   ATP + Shikimate => ADP + 3-phosphoshikimate  (cytosol)

9. Phosphoenolpyruvate:3-phosphoshikimate, EC 2.5.1.19
   Phosphoenolpyruvate + 3-phosphoshikimate <=> Phosphate + H+ + 5-O--1-Carboxyvinyl-3-phosphoshikimate  (cytosol)

10. 5-O-(1-Carboxyvinyl)-3-phosphoshikimate phosphate-lyase, EC 4.2.3.5
   5-O--1-Carboxyvinyl-3-phosphoshikimate => Phosphate + H+ + Chorismate  (cytosol)

11. Chorismate pyruvatemutase, EC 5.4.99.5
   Chorismate => Prephenate  (cytosol)

12. Prephenate hydro-lyase (decarboxylating), EC 4.2.1.51, 4.2.1.91
   H+ + Prephenate => H2O + CO2 + Phenylpyruvate  (cytosol)

13. Prephenate:NAD+ oxidoreductase(decarboxylating), EC 1.3.1.12, 1.3.1.43, 1.3.1.52
   NAD + Prephenate => NADH + CO2 + p-hydroxyphenylpyruvate  (cytosol)